One subsystem of model_thermotolerans_curado (saranicolesousa/S4WC), a genome-scale metabolic model of an organism or community that the file does not name: 8 reactions and 8 genes.
The model file names no subsystems; reactions are grouped by the subsystem or pathway that their identifiers have in BiGG, VMH, KEGG or MetaCyc, so a group may be only a fragment of its pathway.

1. 5-oxo-L-proline amidohydrolase (ATP-hydrolysing) (3.5.2.9)
   5-oxo-L-prolinate + ATP(4-) + 2 H2O -> ADP(3-) + L-glutamate + H+ + phosphate  (cytosol)
   Genes: XP_002552221.1 or XP_002553510.1
   KEGG R00251

2. L-glutamate:L-cysteine gamma-ligase (ADP-forming) (6.3.2.2)
   ATP(4-) + L-cysteine zwitterion + L-glutamate -> ADP(3-) + L-gamma-glutamyl-L-cysteinate(1-) + H+ + phosphate  (cytosol)
   Genes: XP_002552869.1
   KEGG R00894

3. gamma-L-glutamyl-L-cysteine:glycine ligase (ADP-forming) (6.3.2.3)
   ATP(4-) + L-gamma-glutamyl-L-cysteinate(1-) + glycine zwitterion -> ADP(3-) + reduced glutathione + phosphate  (cytosol)
   Genes: XP_002552829.1
   KEGG R00497

4. glutathione:hydrogen-peroxide oxidoreductase (1.11.1.9)
   2 reduced glutathione + hydrogen peroxide -> oxidized glutathione + 2 H2O  (cytosol)
   Genes: XP_002556122.1
   KEGG R00274

5. glutathione:NADP+ oxidoreductase (1.8.1.7)
   oxidized glutathione + H+ + NADPH(4-) -> 2 reduced glutathione + NADP(3-)  (cytosol)
   Genes: XP_002554051.1
   KEGG R00115

6. Isocitrate:NADP+ oxidoreductase (decarboxylating) (1.1.1.42)
   isocitric acid + NADP(3-) -> 2-oxoglutarate + CO2 + NADPH(4-)  (cytosol)
   Genes: XP_002556390.1 or XP_002553339.1
   KEGG R00267

7. Isocitrate:NADP+ oxidoreductase (decarboxylating) (1.1.1.42)
   isocitric acid + NADP(3-) -> 2-oxoglutarate + CO2 + NADPH(4-)  (mitochondrion)
   Genes: XP_002556390.1 or XP_002553339.1
   KEGG R00267

8. glutathione:NADP+ oxidoreductase (1.8.1.7)
   oxidized glutathione + H+ + NADPH(4-) -> 2 reduced glutathione + NADP(3-)  (mitochondrion)
   Genes: XP_002554051.1
   KEGG R00115

Genes: XP_002556390.1, XP_002553339.1, XP_002556122.1, XP_002554051.1, XP_002552869.1, XP_002552829.1, XP_002552221.1, XP_002553510.1

Subsystem: Glutathione metabolism